Methane metabolism - Tateyamaria sp. SN6-1
KEGG pathway taty00680
Organism: Tateyamaria sp. SN6-1 (Prokaryotes > Bacteria > Alphaproteobacteria > Tateyamaria)
Genes are placed on KEGG's reference pathway by orthology. The organism may not use every step.
Only part of this genome's gene assignments is listed here.
Class: Metabolism > Energy metabolism

Methane is metabolized principally by methanotrophs and methanogens in the global carbon cycle. Methanotrophs consume methane as the only source of carbon, while methanogens produce methane as a metabolic byproduct. Methylotrophs, which are microorganisms that can obtain energy for growth by oxidizing one-carbon compounds, such as methanol and methane, are situated between methanotrophs and methanogens. Methanogens can obtain energy for growth by converting a limited number of substrates to methane under anaerobic conditions. Three types of methanogenic pathways are known: CO2 to methane, methanol to methane, and acetate to methane. Methanogens use 2-mercaptoethanesulfonate (CoM; coenzyme M) as the terminal methyl carrier in methanogenesis and have four enzymes for CoM biosynthesis. Coenzyme B-Coenzyme M heterodisulfide reductase (Hdr), requiring for the final reaction steps of methanogenic pathway, is divided into two types: cytoplasmic HdrABC in most methanogens and membrane-bound HdrED in Methanosarcina species. In methanotrophs and methyltrophs methane is oxidized to form formaldehyde, which is at the diverging point for further oxidation to CO2 for energy source and assimilation for biosynthesis. There are three pathways that convert formaldehyde to C2 or C3 compounds: serine pathway, ribulose monophosphate pathway, and xylulose monophosphate pathway. The first two pathways are found in prokaryotes and the third is found in yeast. As a special case of methylotrophs, various amines can be used as carbon sources in trimethylamine metabolism.

Reactions:
Glycine => L-Serine. 5,10-Methylenetetrahydrofolate + Glycine + H2O <=> Tetrahydrofolate + L-Serine (R00945, EC 2.1.2.1). Catalysed by glycine hydroxymethyltransferase: glyA (ACERHN_05720).
Oxaloacetate => (S)-Malate. (S)-Malate + NAD+ <=> Oxaloacetate + NADH + H+ (R00342, EC 1.1.1.37). Catalysed by malate dehydrogenase: mdh (ACERHN_04650).
(S)-Malate => L-Malyl-CoA. ATP + (S)-Malate + CoA <=> ADP + Orthophosphate + L-Malyl-CoA (R01256, EC 6.2.1.9). Catalysed by malate-CoA ligase subunit alpha: sucD (ACERHN_05815).
Acetate <=> Acetyl phosphate. ATP + Acetate <=> ADP + Acetyl phosphate (R00315, EC 2.7.2.1). Catalysed by acetate kinase: ACERHN_08155.
Acetyl phosphate <=> Acetyl-CoA. Acetyl-CoA + Orthophosphate <=> CoA + Acetyl phosphate (R00230, EC 2.3.1.8). Catalysed by phosphate acetyltransferase: ACERHN_08150.
(2R)-3-Sulfolactate => 3-Sulfopyruvate. (2R)-3-Sulfolactate + NAD+ <=> 3-Sulfopyruvate + NADH + H+ (R07136, EC 1.1.1.37). Catalysed by malate dehydrogenase: mdh.
3-Sulfopyruvate => Sulfoacetaldehyde. 3-Sulfopyruvate <=> Sulfoacetaldehyde + CO2 (R05774, EC 4.1.1.79). Catalysed by sulfopyruvate decarboxylase subunit alpha: comD (ACERHN_13715), comD (ACERHN_18650); sulfopyruvate decarboxylase subunit beta: comE (ACERHN_13710), comE (ACERHN_18645).
Trimethylamine => 2-(Methylthio)ethanesulfonate. Trimethylamine + Coenzyme M <=> 2-(Methylthio)ethanesulfonate + Dimethylamine (R09124, EC 2.1.1.250). Catalysed by trimethylamine---corrinoid protein Co-methyltransferase: ACERHN_19690, ACERHN_20030.
D-Fructose 1,6-bisphosphate => D-Fructose 6-phosphate. D-Fructose 1,6-bisphosphate + H2O <=> D-Fructose 6-phosphate + Orthophosphate (R00762, EC 3.1.3.11). Catalysed by fructose-1,6-bisphosphatase II / sedoheptulose-1,7-bisphosphatase: glpX (ACERHN_15900).
O-Phospho-L-serine => L-Serine. O-Phospho-L-serine + H2O <=> L-Serine + Orthophosphate (R00582, EC 3.1.3.3). Catalysed by phosphoserine phosphatase: serB (ACERHN_10055).
L-Serine => 5,10-Methylenetetrahydromethanopterin. L-Serine + 5,6,7,8-Tetrahydromethanopterin <=> 5,10-Methylenetetrahydromethanopterin + Glycine + H2O (R09099, EC 2.1.2.1). Catalysed by glycine hydroxymethyltransferase: glyA.
2-Phospho-D-glycerate <=> 3-Phospho-D-glycerate (R01518, EC 5.4.2.12). Catalysed by 2,3-bisphosphoglycerate-independent phosphoglycerate mutase: gpmI (ACERHN_10630).
S-Formylglutathione => Formate. S-Formylglutathione + H2O <=> Formate + Glutathione (R00527, EC 3.1.2.12). Catalysed by S-formylglutathione hydrolase: fghA (ACERHN_11420).
